pso_input (HerbertYao/algal-pcFBA): Reactions with no subsystem (part 16 of 32)
Organism: Chlamydomonas reinhardtii
10918 reactions and 379 genes.

reaction | equation | compartment | EC | gene rule | PMID
enzymeForm_AGPOP_cplx_x(540) | 0.349709 cplx_x(540) → enzyme_AGPOP | several | - | - | -
enzymeForm_AGPOP_rev_cplx_x(540) | 0.349709 cplx_x(540) → enzyme_AGPOP_rev | several | - | - | -
enzymeForm_AGPOPm_cplx_x(540) | 0.349709 cplx_x(540) → enzyme_AGPOPm | several | - | - | -
enzymeForm_AGPOPm_rev_cplx_x(540) | 0.349709 cplx_x(540) → enzyme_AGPOPm_rev | several | - | - | -
enzymeForm_DAPOP_cplx_x(540) | 0.349709 cplx_x(540) → enzyme_DAPOP | several | - | - | -
enzymeForm_DAPOP_rev_cplx_x(540) | 0.349709 cplx_x(540) → enzyme_DAPOP_rev | several | - | - | -
enzymeForm_GTPOP_cplx_x(540) | 0.349709 cplx_x(540) → enzyme_GTPOP | several | - | - | -
enzymeForm_GTPOP_rev_cplx_x(540) | 0.349709 cplx_x(540) → enzyme_GTPOP_rev | several | - | - | -
enzymeForm_GTPOPm_cplx_x(540) | 0.349709 cplx_x(540) → enzyme_GTPOPm | several | - | - | -
enzymeForm_GTPOPm_rev_cplx_x(540) | 0.349709 cplx_x(540) → enzyme_GTPOPm_rev | several | - | - | -
cplxForm_x(536) | protein_Cre02.g147900.t1.1 → cplx_x(536) | several | - | - | -
enzymeForm_PYK_cplx_x(536) | 1.02472 cplx_x(536) → enzyme_PYK | several | - | - | -
enzymeForm_PYK_rev_cplx_x(536) | 1.02472 cplx_x(536) → enzyme_PYK_rev | several | - | - | -
enzymeForm_PYKf_cplx_x(536) | 1.02472 cplx_x(536) → enzyme_PYKf | several | - | - | -
enzymeForm_PYKf_rev_cplx_x(536) | 1.02472 cplx_x(536) → enzyme_PYKf_rev | several | - | - | -
enzymeForm_PYKm_cplx_x(536) | 1.02472 cplx_x(536) → enzyme_PYKm | several | - | - | -
enzymeForm_PYKm_rev_cplx_x(536) | 1.02472 cplx_x(536) → enzyme_PYKm_rev | several | - | - | -
enzymeForm_AGPOP_cplx_x(536) | 1.02472 cplx_x(536) → enzyme_AGPOP | several | - | - | -
enzymeForm_AGPOP_rev_cplx_x(536) | 1.02472 cplx_x(536) → enzyme_AGPOP_rev | several | - | - | -
enzymeForm_AGPOPm_cplx_x(536) | 1.02472 cplx_x(536) → enzyme_AGPOPm | several | - | - | -
enzymeForm_AGPOPm_rev_cplx_x(536) | 1.02472 cplx_x(536) → enzyme_AGPOPm_rev | several | - | - | -
enzymeForm_DAPOP_cplx_x(536) | 1.02472 cplx_x(536) → enzyme_DAPOP | several | - | - | -
enzymeForm_DAPOP_rev_cplx_x(536) | 1.02472 cplx_x(536) → enzyme_DAPOP_rev | several | - | - | -
enzymeForm_GTPOP_cplx_x(536) | 1.02472 cplx_x(536) → enzyme_GTPOP | several | - | - | -
enzymeForm_GTPOP_rev_cplx_x(536) | 1.02472 cplx_x(536) → enzyme_GTPOP_rev | several | - | - | -
enzymeForm_GTPOPm_cplx_x(536) | 1.02472 cplx_x(536) → enzyme_GTPOPm | several | - | - | -
enzymeForm_GTPOPm_rev_cplx_x(536) | 1.02472 cplx_x(536) → enzyme_GTPOPm_rev | several | - | - | -
cplxForm_x(537) | protein_Cre02.g147900.t2.1 → cplx_x(537) | several | - | - | -
enzymeForm_PYK_cplx_x(537) | 1.02472 cplx_x(537) → enzyme_PYK | several | - | - | -
enzymeForm_PYK_rev_cplx_x(537) | 1.02472 cplx_x(537) → enzyme_PYK_rev | several | - | - | -
enzymeForm_PYKf_cplx_x(537) | 1.02472 cplx_x(537) → enzyme_PYKf | several | - | - | -
enzymeForm_PYKf_rev_cplx_x(537) | 1.02472 cplx_x(537) → enzyme_PYKf_rev | several | - | - | -
enzymeForm_PYKm_cplx_x(537) | 1.02472 cplx_x(537) → enzyme_PYKm | several | - | - | -
enzymeForm_PYKm_rev_cplx_x(537) | 1.02472 cplx_x(537) → enzyme_PYKm_rev | several | - | - | -
enzymeForm_AGPOP_cplx_x(537) | 1.02472 cplx_x(537) → enzyme_AGPOP | several | - | - | -
enzymeForm_AGPOP_rev_cplx_x(537) | 1.02472 cplx_x(537) → enzyme_AGPOP_rev | several | - | - | -
enzymeForm_AGPOPm_cplx_x(537) | 1.02472 cplx_x(537) → enzyme_AGPOPm | several | - | - | -
enzymeForm_AGPOPm_rev_cplx_x(537) | 1.02472 cplx_x(537) → enzyme_AGPOPm_rev | several | - | - | -
enzymeForm_DAPOP_cplx_x(537) | 1.02472 cplx_x(537) → enzyme_DAPOP | several | - | - | -
enzymeForm_DAPOP_rev_cplx_x(537) | 1.02472 cplx_x(537) → enzyme_DAPOP_rev | several | - | - | -
enzymeForm_GTPOP_cplx_x(537) | 1.02472 cplx_x(537) → enzyme_GTPOP | several | - | - | -
enzymeForm_GTPOP_rev_cplx_x(537) | 1.02472 cplx_x(537) → enzyme_GTPOP_rev | several | - | - | -
enzymeForm_GTPOPm_cplx_x(537) | 1.02472 cplx_x(537) → enzyme_GTPOPm | several | - | - | -
enzymeForm_GTPOPm_rev_cplx_x(537) | 1.02472 cplx_x(537) → enzyme_GTPOPm_rev | several | - | - | -
cplxForm_x(538) | protein_Cre02.g147900.t3.1 → cplx_x(538) | several | - | - | -
enzymeForm_PYK_cplx_x(538) | 1.02472 cplx_x(538) → enzyme_PYK | several | - | - | -
enzymeForm_PYK_rev_cplx_x(538) | 1.02472 cplx_x(538) → enzyme_PYK_rev | several | - | - | -
enzymeForm_PYKf_cplx_x(538) | 1.02472 cplx_x(538) → enzyme_PYKf | several | - | - | -
enzymeForm_PYKf_rev_cplx_x(538) | 1.02472 cplx_x(538) → enzyme_PYKf_rev | several | - | - | -
enzymeForm_PYKm_cplx_x(538) | 1.02472 cplx_x(538) → enzyme_PYKm | several | - | - | -
enzymeForm_PYKm_rev_cplx_x(538) | 1.02472 cplx_x(538) → enzyme_PYKm_rev | several | - | - | -
enzymeForm_AGPOP_cplx_x(538) | 1.02472 cplx_x(538) → enzyme_AGPOP | several | - | - | -
enzymeForm_AGPOP_rev_cplx_x(538) | 1.02472 cplx_x(538) → enzyme_AGPOP_rev | several | - | - | -
enzymeForm_AGPOPm_cplx_x(538) | 1.02472 cplx_x(538) → enzyme_AGPOPm | several | - | - | -
enzymeForm_AGPOPm_rev_cplx_x(538) | 1.02472 cplx_x(538) → enzyme_AGPOPm_rev | several | - | - | -
enzymeForm_DAPOP_cplx_x(538) | 1.02472 cplx_x(538) → enzyme_DAPOP | several | - | - | -
enzymeForm_DAPOP_rev_cplx_x(538) | 1.02472 cplx_x(538) → enzyme_DAPOP_rev | several | - | - | -
enzymeForm_GTPOP_cplx_x(538) | 1.02472 cplx_x(538) → enzyme_GTPOP | several | - | - | -
enzymeForm_GTPOP_rev_cplx_x(538) | 1.02472 cplx_x(538) → enzyme_GTPOP_rev | several | - | - | -
enzymeForm_GTPOPm_cplx_x(538) | 1.02472 cplx_x(538) → enzyme_GTPOPm | several | - | - | -
enzymeForm_GTPOPm_rev_cplx_x(538) | 1.02472 cplx_x(538) → enzyme_GTPOPm_rev | several | - | - | -
cplxForm_x(539) | protein_Cre02.g147900.t4.1 → cplx_x(539) | several | - | - | -
enzymeForm_PYK_cplx_x(539) | 1.07092 cplx_x(539) → enzyme_PYK | several | - | - | -
enzymeForm_PYK_rev_cplx_x(539) | 1.07092 cplx_x(539) → enzyme_PYK_rev | several | - | - | -
enzymeForm_PYKf_cplx_x(539) | 1.07092 cplx_x(539) → enzyme_PYKf | several | - | - | -
enzymeForm_PYKf_rev_cplx_x(539) | 1.07092 cplx_x(539) → enzyme_PYKf_rev | several | - | - | -
enzymeForm_PYKm_cplx_x(539) | 1.07092 cplx_x(539) → enzyme_PYKm | several | - | - | -
enzymeForm_PYKm_rev_cplx_x(539) | 1.07092 cplx_x(539) → enzyme_PYKm_rev | several | - | - | -
enzymeForm_AGPOP_cplx_x(539) | 1.07092 cplx_x(539) → enzyme_AGPOP | several | - | - | -
enzymeForm_AGPOP_rev_cplx_x(539) | 1.07092 cplx_x(539) → enzyme_AGPOP_rev | several | - | - | -
enzymeForm_AGPOPm_cplx_x(539) | 1.07092 cplx_x(539) → enzyme_AGPOPm | several | - | - | -
enzymeForm_AGPOPm_rev_cplx_x(539) | 1.07092 cplx_x(539) → enzyme_AGPOPm_rev | several | - | - | -
enzymeForm_DAPOP_cplx_x(539) | 1.07092 cplx_x(539) → enzyme_DAPOP | several | - | - | -
enzymeForm_DAPOP_rev_cplx_x(539) | 1.07092 cplx_x(539) → enzyme_DAPOP_rev | several | - | - | -
enzymeForm_GTPOP_cplx_x(539) | 1.07092 cplx_x(539) → enzyme_GTPOP | several | - | - | -
enzymeForm_GTPOP_rev_cplx_x(539) | 1.07092 cplx_x(539) → enzyme_GTPOP_rev | several | - | - | -
enzymeForm_GTPOPm_cplx_x(539) | 1.07092 cplx_x(539) → enzyme_GTPOPm | several | - | - | -
enzymeForm_GTPOPm_rev_cplx_x(539) | 1.07092 cplx_x(539) → enzyme_GTPOPm_rev | several | - | - | -
cplxForm_x(529) | protein_Cre03.g165700.t1.1 → cplx_x(529) | several | - | - | -
enzymeForm_PDCm_cplx_x(529) | 1.04395 cplx_x(529) → enzyme_PDCm | several | - | - | -
enzymeForm_PDCm_rev_cplx_x(529) | 1.04395 cplx_x(529) → enzyme_PDCm_rev | several | - | - | -
enzymeForm_PYRDC_cplx_x(529) | 1.04395 cplx_x(529) → enzyme_PYRDC | several | - | - | -
enzymeForm_PYRDC_rev_cplx_x(529) | 1.04395 cplx_x(529) → enzyme_PYRDC_rev | several | - | - | -
cplxForm_x(546) | protein_Cre09.g417150.t1.2 → cplx_x(546) | several | - | - | -
enzymeForm_CAT_cplx_x(546) | 1.13623 cplx_x(546) → enzyme_CAT | several | - | - | -
enzymeForm_CAT_rev_cplx_x(546) | 1.13623 cplx_x(546) → enzyme_CAT_rev | several | - | - | -
cplxForm_x(545) | protein_Cre01.g045700.t1.1 → cplx_x(545) | several | - | - | -
enzymeForm_CAT_cplx_x(545) | 0.844439 cplx_x(545) → enzyme_CAT | several | - | - | -
enzymeForm_CAT_rev_cplx_x(545) | 0.844439 cplx_x(545) → enzyme_CAT_rev | several | - | - | -
cplxForm_x(547) | protein_Cre11.g467617.t1.1 → cplx_x(547) | several | - | - | -
enzymeForm_HOXPRm_cplx_x(547) | 1.80797 cplx_x(547) → enzyme_HOXPRm | several | - | - | -
enzymeForm_HOXPRm_rev_cplx_x(547) | 1.80797 cplx_x(547) → enzyme_HOXPRm_rev | several | - | - | -
cplxForm_x(548)x(549) | protein_Cre02.g088600.t1.2 + protein_Cre05.g241850.t1.2 → cplx_x(548)x(549) | several | - | - | -
enzymeForm_ATPCS_cplx_x(548)x(549) | 0.68934 cplx_x(548)x(549) → enzyme_ATPCS | several | - | - | -
enzymeForm_ATPCS_rev_cplx_x(548)x(549) | 0.68934 cplx_x(548)x(549) → enzyme_ATPCS_rev | several | - | - | -
cplxForm_x(550) | protein_Cre02.g119050.t1.1 → cplx_x(550) | several | - | - | -
enzymeForm_FKYNH_cplx_x(550) | 1.12595 cplx_x(550) → enzyme_FKYNH | several | - | - | -
enzymeForm_FKYNH_rev_cplx_x(550) | 1.12595 cplx_x(550) → enzyme_FKYNH_rev | several | - | - | -
cplxForm_x(551) | protein_Cre02.g119100.t1.2 → cplx_x(551) | several | - | - | -
enzymeForm_FKYNH_cplx_x(551) | 1.14992 cplx_x(551) → enzyme_FKYNH | several | - | - | -
enzymeForm_FKYNH_rev_cplx_x(551) | 1.14992 cplx_x(551) → enzyme_FKYNH_rev | several | - | - | -
cplxForm_x(552) | protein_Cre16.g691750.t1.2 → cplx_x(552) | several | - | - | -
enzymeForm_FORAMDx_cplx_x(552) | 1.24819 cplx_x(552) → enzyme_FORAMDx | several | - | - | -
enzymeForm_FORAMDx_rev_cplx_x(552) | 1.24819 cplx_x(552) → enzyme_FORAMDx_rev | several | - | - | -
enzymeForm_FORA_cplx_x(552) | 1.24819 cplx_x(552) → enzyme_FORA | several | - | - | -
enzymeForm_FORA_rev_cplx_x(552) | 1.24819 cplx_x(552) → enzyme_FORA_rev | several | - | - | -
cplxForm_x(553) | protein_Cre10.g430450.t1.2 → cplx_x(553) | several | - | - | -
enzymeForm_FTHDF_cplx_x(553) | 1.42819 cplx_x(553) → enzyme_FTHDF | several | - | - | -
enzymeForm_FTHDF_rev_cplx_x(553) | 1.42819 cplx_x(553) → enzyme_FTHDF_rev | several | - | - | -
cplxForm_x(554) | protein_Cre13.g566000.t1.2 → cplx_x(554) | several | - | - | -
enzymeForm_FTHFL_cplx_x(554) | 0.986835 cplx_x(554) → enzyme_FTHFL | several | - | - | -
enzymeForm_FTHFL_rev_cplx_x(554) | 0.986835 cplx_x(554) → enzyme_FTHFL_rev | several | - | - | -
cplxForm_x(481) | protein_Cre12.g542300.t1.2 → cplx_x(481) | several | - | - | -
enzymeForm_GLYCK_cplx_x(481) | 1.33722 cplx_x(481) → enzyme_GLYCK | several | - | - | -
enzymeForm_GLYCK_rev_cplx_x(481) | 1.33722 cplx_x(481) → enzyme_GLYCK_rev | several | - | - | -
cplxForm_x(555) | protein_Cre01.g019100.t1.2 → cplx_x(555) | several | - | - | -
enzymeForm_GLYCLTD_cplx_x(555) | 1.65135 cplx_x(555) → enzyme_GLYCLTD | several | - | - | -
enzymeForm_GLYCLTD_rev_cplx_x(555) | 1.65135 cplx_x(555) → enzyme_GLYCLTD_rev | several | - | - | -
enzymeForm_GLYDH_cplx_x(555) | 1.65135 cplx_x(555) → enzyme_GLYDH | several | - | - | -
enzymeForm_GLYDH_rev_cplx_x(555) | 1.65135 cplx_x(555) → enzyme_GLYDH_rev | several | - | - | -
cplxForm_x(556) | protein_Cre06.g278148.t1.1 → cplx_x(556) | several | - | - | -
enzymeForm_GLYCLTD_cplx_x(556) | 1.48271 cplx_x(556) → enzyme_GLYCLTD | several | - | - | -
enzymeForm_GLYCLTD_rev_cplx_x(556) | 1.48271 cplx_x(556) → enzyme_GLYCLTD_rev | several | - | - | -
enzymeForm_GLYDH_cplx_x(556) | 1.48271 cplx_x(556) → enzyme_GLYDH | several | - | - | -
enzymeForm_GLYDH_rev_cplx_x(556) | 1.48271 cplx_x(556) → enzyme_GLYDH_rev | several | - | - | -
enzymeForm_NanoG0526_chl_cplx_x(556) | 1.48271 cplx_x(556) → enzyme_NanoG0526_chl | several | - | - | -
enzymeForm_NanoG0526_chl_rev_cplx_x(556) | 1.48271 cplx_x(556) → enzyme_NanoG0526_chl_rev | several | - | - | -
enzymeForm_NanoG1229_chl_cplx_x(556) | 1.48271 cplx_x(556) → enzyme_NanoG1229_chl | several | - | - | -
NanoG1229_chl | NADPH [H] + NAD+ [H] + 4.2735 enzyme_NanoG1229_chl → NADP+ [H] + NADH [H] + 4.2735 enzyme_NanoG1229_chl_rev | several | - | Cre05.g237450.t1.2 or Cre06.g278148.t1.1 or Cre01.g054500.t1.2 | -
enzymeForm_NanoG1229_chl_rev_cplx_x(556) | 1.48271 cplx_x(556) → enzyme_NanoG1229_chl_rev | several | - | - | -
cplxForm_x(557) | protein_Cre03.g171300.t1.2 → cplx_x(557) | several | - | - | -
enzymeForm_HDAO10x_cplx_x(557) | 1.43056 cplx_x(557) → enzyme_HDAO10x | several | - | - | -
enzymeForm_HDAO10x_rev_cplx_x(557) | 1.43056 cplx_x(557) → enzyme_HDAO10x_rev | several | - | - | -
cplxForm_x(558) | protein_Cre03.g200250.t1.2 → cplx_x(558) | several | - | - | -
enzymeForm_ICL_cplx_x(558) | 1.55276 cplx_x(558) → enzyme_ICL | several | - | - | -
enzymeForm_ICL_rev_cplx_x(558) | 1.55276 cplx_x(558) → enzyme_ICL_rev | several | - | - | -
enzymeForm_NanoG0531_chl_cplx_x(558) | 1.55276 cplx_x(558) → enzyme_NanoG0531_chl | several | - | - | -
enzymeForm_NanoG0531_chl_rev_cplx_x(558) | 1.55276 cplx_x(558) → enzyme_NanoG0531_chl_rev | several | - | - | -
enzymeForm_NanoG1218_chl_cplx_x(558) | 1.55276 cplx_x(558) → enzyme_NanoG1218_chl | several | - | - | -
NanoG1218_chl | 23dmmal [H] + 4.2735 enzyme_NanoG1218_chl → pyr [H] + ppnt [H] + 4.2735 enzyme_NanoG1218_chl_rev | several | - | Cre03.g200250.t1.2 | -
enzymeForm_NanoG1218_chl_rev_cplx_x(558) | 1.55276 cplx_x(558) → enzyme_NanoG1218_chl_rev | several | - | - | -
cplxForm_x(559) | protein_Cre06.g282800.t1.2 → cplx_x(559) | several | - | - | -
enzymeForm_ICL_cplx_x(559) | 1.3251 cplx_x(559) → enzyme_ICL | several | - | - | -
enzymeForm_ICL_rev_cplx_x(559) | 1.3251 cplx_x(559) → enzyme_ICL_rev | several | - | - | -
cplxForm_x(560) | protein_Cre03.g162650.t1.2 → cplx_x(560) | several | - | - | -
enzymeForm_MTHFCx_cplx_x(560) | 1.1492 cplx_x(560) → enzyme_MTHFCx | several | - | - | -
enzymeForm_MTHFCx_rev_cplx_x(560) | 1.1492 cplx_x(560) → enzyme_MTHFCx_rev | several | - | - | -
cplxForm_x(561) | protein_Cre03.g182450.t1.2 → cplx_x(561) | several | - | - | -
enzymeForm_MTHFCx_cplx_x(561) | 1.59059 cplx_x(561) → enzyme_MTHFCx | several | - | - | -
enzymeForm_MTHFCx_rev_cplx_x(561) | 1.59059 cplx_x(561) → enzyme_MTHFCx_rev | several | - | - | -
cplxForm_x(562) | protein_Cre17.g698450.t1.2 → cplx_x(562) | several | - | - | -
enzymeForm_MTHFCx_cplx_x(562) | 1.51996 cplx_x(562) → enzyme_MTHFCx | several | - | - | -
enzymeForm_MTHFCx_rev_cplx_x(562) | 1.51996 cplx_x(562) → enzyme_MTHFCx_rev | several | - | - | -
enzymeForm_MTHFOR_nadp_cplx_x(562) | 1.51996 cplx_x(562) → enzyme_MTHFOR_nadp | several | - | - | -
enzymeForm_MTHFOR_nadp_rev_cplx_x(562) | 1.51996 cplx_x(562) → enzyme_MTHFOR_nadp_rev | several | - | - | -
cplxForm_x(485) | protein_Cre03.g168700.t1.2 → cplx_x(485) | several | - | - | -
enzymeForm_PGLYCPx_cplx_x(485) | 1.67697 cplx_x(485) → enzyme_PGLYCPx | several | - | - | -
enzymeForm_PGLYCPx_rev_cplx_x(485) | 1.67697 cplx_x(485) → enzyme_PGLYCPx_rev | several | - | - | -
enzymeForm_PDXPP_cplx_x(485) | 1.67697 cplx_x(485) → enzyme_PDXPP | several | - | - | -
enzymeForm_PDXPP_rev_cplx_x(485) | 1.67697 cplx_x(485) → enzyme_PDXPP_rev | several | - | - | -
enzymeForm_PYAMPP_cplx_x(485) | 1.67697 cplx_x(485) → enzyme_PYAMPP | several | - | - | -
enzymeForm_PYAMPP_rev_cplx_x(485) | 1.67697 cplx_x(485) → enzyme_PYAMPP_rev | several | - | - | -
enzymeForm_PYDXPP_cplx_x(485) | 1.67697 cplx_x(485) → enzyme_PYDXPP | several | - | - | -
enzymeForm_PYDXPP_rev_cplx_x(485) | 1.67697 cplx_x(485) → enzyme_PYDXPP_rev | several | - | - | -
enzymeForm_NanoG0464_chl_cplx_x(485) | 1.67697 cplx_x(485) → enzyme_NanoG0464_chl | several | - | - | -
enzymeForm_NanoG0464_chl_rev_cplx_x(485) | 1.67697 cplx_x(485) → enzyme_NanoG0464_chl_rev | several | - | - | -
cplxForm_x(563) | protein_Cre01.g071662.t1.1 → cplx_x(563) | several | - | - | -
enzymeForm_ACS_cplx_x(563) | 0.972673 cplx_x(563) → enzyme_ACS | several | - | - | -
enzymeForm_ACS_rev_cplx_x(563) | 0.972673 cplx_x(563) → enzyme_ACS_rev | several | - | - | -
enzymeForm_PPACOAL_cplx_x(563) | 0.972673 cplx_x(563) → enzyme_PPACOAL | several | - | - | -
enzymeForm_PPACOAL_rev_cplx_x(563) | 0.972673 cplx_x(563) → enzyme_PPACOAL_rev | several | - | - | -
cplxForm_x(564) | protein_Cre03.g144807.t1.1 → cplx_x(564) | several | - | - | -
enzymeForm_MALSm_cplx_x(564) | 1.07176 cplx_x(564) → enzyme_MALSm | several | - | - | -
enzymeForm_MALSm_rev_cplx_x(564) | 1.07176 cplx_x(564) → enzyme_MALSm_rev | several | - | - | -
enzymeForm_MALSx_cplx_x(564) | 1.07176 cplx_x(564) → enzyme_MALSx | several | - | - | -
enzymeForm_MALSx_rev_cplx_x(564) | 1.07176 cplx_x(564) → enzyme_MALSx_rev | several | - | - | -
enzymeForm_NanoG0549_chl_cplx_x(564) | 1.07176 cplx_x(564) → enzyme_NanoG0549_chl | several | - | - | -
enzymeForm_NanoG0549_chl_rev_cplx_x(564) | 1.07176 cplx_x(564) → enzyme_NanoG0549_chl_rev | several | - | - | -
cplxForm_x(565) | protein_Cre02.g116150.t1.1 → cplx_x(565) | several | - | - | -
enzymeForm_GDPMT_cplx_x(565) | 0.671807 cplx_x(565) → enzyme_GDPMT | several | - | - | -
enzymeForm_GDPMT_rev_cplx_x(565) | 0.671807 cplx_x(565) → enzyme_GDPMT_rev | several | - | - | -
cplxForm_x(567) | protein_Cre07.g336600.t1.1 → cplx_x(567) | several | - | - | -
enzymeForm_MM3_cplx_x(567) | 1.02472 cplx_x(567) → enzyme_MM3 | several | - | - | -
enzymeForm_MM3_rev_cplx_x(567) | 1.02472 cplx_x(567) → enzyme_MM3_rev | several | - | - | -
enzymeForm_MM1_cplx_x(567) | 1.02472 cplx_x(567) → enzyme_MM1 | several | - | - | -
enzymeForm_MM1_rev_cplx_x(567) | 1.02472 cplx_x(567) → enzyme_MM1_rev | several | - | - | -
cplxForm_x(568) | protein_Cre07.g336600.t2.1 → cplx_x(568) | several | - | - | -
enzymeForm_MM3_cplx_x(568) | 0.69991 cplx_x(568) → enzyme_MM3 | several | - | - | -
enzymeForm_MM3_rev_cplx_x(568) | 0.69991 cplx_x(568) → enzyme_MM3_rev | several | - | - | -
enzymeForm_MM1_cplx_x(568) | 0.69991 cplx_x(568) → enzyme_MM1 | several | - | - | -
enzymeForm_MM1_rev_cplx_x(568) | 0.69991 cplx_x(568) → enzyme_MM1_rev | several | - | - | -
cplxForm_x(566) | protein_Cre06.g301600.t1.1 → cplx_x(566) | several | - | - | -
enzymeForm_MM3_cplx_x(566) | 0.436197 cplx_x(566) → enzyme_MM3 | several | - | - | -
enzymeForm_MM3_rev_cplx_x(566) | 0.436197 cplx_x(566) → enzyme_MM3_rev | several | - | - | -
enzymeForm_MM1_cplx_x(566) | 0.436197 cplx_x(566) → enzyme_MM1 | several | - | - | -
enzymeForm_MM1_rev_cplx_x(566) | 0.436197 cplx_x(566) → enzyme_MM1_rev | several | - | - | -
cplxForm_x(569) | protein_Cre16.g672385.t1.1 → cplx_x(569) | several | - | - | -
enzymeForm_AOOA_cplx_x(569) | 1.4188 cplx_x(569) → enzyme_AOOA | several | - | - | -
enzymeForm_AOOA_rev_cplx_x(569) | 1.4188 cplx_x(569) → enzyme_AOOA_rev | several | - | - | -
enzymeForm_POAT_cplx_x(569) | 1.4188 cplx_x(569) → enzyme_POAT | several | - | - | -
enzymeForm_POAT_rev_cplx_x(569) | 1.4188 cplx_x(569) → enzyme_POAT_rev | several | - | - | -
enzymeForm_POATm_cplx_x(569) | 1.4188 cplx_x(569) → enzyme_POATm | several | - | - | -
enzymeForm_POATm_rev_cplx_x(569) | 1.4188 cplx_x(569) → enzyme_POATm_rev | several | - | - | -
enzymeForm_TYRTA_cplx_x(569) | 1.4188 cplx_x(569) → enzyme_TYRTA | several | - | - | -
enzymeForm_TYRTA_rev_cplx_x(569) | 1.4188 cplx_x(569) → enzyme_TYRTA_rev | several | - | - | -
enzymeForm_TYRTAm_cplx_x(569) | 1.4188 cplx_x(569) → enzyme_TYRTAm | several | - | - | -
enzymeForm_TYRTAm_rev_cplx_x(569) | 1.4188 cplx_x(569) → enzyme_TYRTAm_rev | several | - | - | -
enzymeForm_NanoG0003_chl_cplx_x(569) | 1.4188 cplx_x(569) → enzyme_NanoG0003_chl | several | - | - | -
enzymeForm_NanoG0003_chl_rev_cplx_x(569) | 1.4188 cplx_x(569) → enzyme_NanoG0003_chl_rev | several | - | - | -
enzymeForm_NanoG0068_chl_cplx_x(569) | 1.4188 cplx_x(569) → enzyme_NanoG0068_chl | several | - | - | -
enzymeForm_NanoG0068_chl_rev_cplx_x(569) | 1.4188 cplx_x(569) → enzyme_NanoG0068_chl_rev | several | - | - | -
enzymeForm_NanoG0145_chl_cplx_x(569) | 1.4188 cplx_x(569) → enzyme_NanoG0145_chl | several | - | - | -
enzymeForm_NanoG0145_chl_rev_cplx_x(569) | 1.4188 cplx_x(569) → enzyme_NanoG0145_chl_rev | several | - | - | -
enzymeForm_NanoG0187_chl_cplx_x(569) | 1.4188 cplx_x(569) → enzyme_NanoG0187_chl | several | - | - | -
enzymeForm_NanoG0187_chl_rev_cplx_x(569) | 1.4188 cplx_x(569) → enzyme_NanoG0187_chl_rev | several | - | - | -
enzymeForm_NanoG1351_chl_cplx_x(569) | 1.4188 cplx_x(569) → enzyme_NanoG1351_chl | several | - | - | -
enzymeForm_NanoG1351_chl_rev_cplx_x(569) | 1.4188 cplx_x(569) → enzyme_NanoG1351_chl_rev | several | - | - | -
cplxForm_x(570) | protein_Cre09.g410650.t1.2 → cplx_x(570) | several | - | - | -
enzymeForm_ADPART_cplx_x(570) | 1.02472 cplx_x(570) → enzyme_ADPART | several | - | - | -
enzymeForm_ADPART_rev_cplx_x(570) | 1.02472 cplx_x(570) → enzyme_ADPART_rev | several | - | - | -
cplxForm_x(571) | protein_Cre09.g410650.t2.1 → cplx_x(571) | several | - | - | -
enzymeForm_ADPART_cplx_x(571) | 1.81974 cplx_x(571) → enzyme_ADPART | several | - | - | -
enzymeForm_ADPART_rev_cplx_x(571) | 1.81974 cplx_x(571) → enzyme_ADPART_rev | several | - | - | -
cplxForm_x(572) | protein_Cre09.g410650.t3.1 → cplx_x(572) | several | - | - | -
enzymeForm_ADPART_cplx_x(572) | 2.5005 cplx_x(572) → enzyme_ADPART | several | - | - | -
enzymeForm_ADPART_rev_cplx_x(572) | 2.5005 cplx_x(572) → enzyme_ADPART_rev | several | - | - | -
cplxForm_x(573) | protein_Cre13.g572750.t1.1 → cplx_x(573) | several | - | - | -
enzymeForm_AO_cplx_x(573) | 0.75743 cplx_x(573) → enzyme_AO | several | - | - | -
enzymeForm_AO_rev_cplx_x(573) | 0.75743 cplx_x(573) → enzyme_AO_rev | several | - | - | -
enzymeForm_PTOR_cplx_x(573) | 0.75743 cplx_x(573) → enzyme_PTOR | several | - | - | -
enzymeForm_PTOR_rev_cplx_x(573) | 0.75743 cplx_x(573) → enzyme_PTOR_rev | several | - | - | -
cplxForm_x(574) | protein_Cre13.g572750.t2.1 → cplx_x(574) | several | - | - | -
enzymeForm_AO_cplx_x(574) | 1.02472 cplx_x(574) → enzyme_AO | several | - | - | -
enzymeForm_AO_rev_cplx_x(574) | 1.02472 cplx_x(574) → enzyme_AO_rev | several | - | - | -
enzymeForm_PTOR_cplx_x(574) | 1.02472 cplx_x(574) → enzyme_PTOR | several | - | - | -
enzymeForm_PTOR_rev_cplx_x(574) | 1.02472 cplx_x(574) → enzyme_PTOR_rev | several | - | - | -
cplxForm_x(575) | protein_Cre13.g572750.t3.1 → cplx_x(575) | several | - | - | -
enzymeForm_AO_cplx_x(575) | 1.02472 cplx_x(575) → enzyme_AO | several | - | - | -
enzymeForm_AO_rev_cplx_x(575) | 1.02472 cplx_x(575) → enzyme_AO_rev | several | - | - | -
enzymeForm_PTOR_cplx_x(575) | 1.02472 cplx_x(575) → enzyme_PTOR | several | - | - | -
enzymeForm_PTOR_rev_cplx_x(575) | 1.02472 cplx_x(575) → enzyme_PTOR_rev | several | - | - | -
cplxForm_x(576) | protein_Cre02.g077350.t1.2 → cplx_x(576) | several | - | - | -
enzymeForm_HDH_cplx_x(576) | 1.31698 cplx_x(576) → enzyme_HDH | several | - | - | -
enzymeForm_HDH_rev_cplx_x(576) | 1.31698 cplx_x(576) → enzyme_HDH_rev | several | - | - | -
enzymeForm_NanoG0155_chl_cplx_x(576) | 1.31698 cplx_x(576) → enzyme_NanoG0155_chl | several | - | - | -
NanoG0155_chl | H2O [H] + pramp [H] + 4.2735 enzyme_NanoG0155_chl → prfp [H] + 4.2735 enzyme_NanoG0155_chl_rev | several | - | Cre02.g077350.t1.2 or Cre13.g576650.t1.2 | -
NanoG0162_chl | prfp [H] + 4.2735 enzyme_NanoG0162_chl → prfimaicarp [H] + 4.2735 enzyme_NanoG0162_chl_rev | several | - | Cre12.g495300.t1.2 | -
enzymeForm_NanoG0155_chl_rev_cplx_x(576) | 1.31698 cplx_x(576) → enzyme_NanoG0155_chl_rev | several | - | - | -
enzymeForm_NanoG0157_chl_cplx_x(576) | 1.31698 cplx_x(576) → enzyme_NanoG0157_chl | several | - | - | -
NanoG0157_chl | H2O [H] + pratp [H] + 4.2735 enzyme_NanoG0157_chl → H+ [H] + pramp [H] + Diphosphate [H] + 4.2735 enzyme_NanoG0157_chl_rev | several | - | Cre02.g077350.t1.2 or Cre13.g576650.t1.2 | -
enzymeForm_NanoG0157_chl_rev_cplx_x(576) | 1.31698 cplx_x(576) → enzyme_NanoG0157_chl_rev | several | - | - | -
enzymeForm_NanoG0164_chl_cplx_x(576) | 1.31698 cplx_x(576) → enzyme_NanoG0164_chl | several | - | - | -
NanoG0164_chl | H2O [H] + 2 NAD+ [H] + hisol [H] + 4.2735 enzyme_NanoG0164_chl → 3 H+ [H] + 2 NADH [H] + his__L [H] + 4.2735 enzyme_NanoG0164_chl_rev | several | - | Cre13.g576650.t1.2 or Cre02.g077350.t1.2 | -
enzymeForm_NanoG0164_chl_rev_cplx_x(576) | 1.31698 cplx_x(576) → enzyme_NanoG0164_chl_rev | several | - | - | -
cplxForm_x(577) | protein_Cre02.g142352.t1.1 → cplx_x(577) | several | - | - | -
enzymeForm_HISTL_cplx_x(577) | 0.784738 cplx_x(577) → enzyme_HISTL | several | - | - | -
enzymeForm_HISTL_rev_cplx_x(577) | 0.784738 cplx_x(577) → enzyme_HISTL_rev | several | - | - | -
cplxForm_x(578) | protein_Cre02.g103850.t1.2 → cplx_x(578) | several | - | - | -
enzymeForm_IGPD_cplx_x(578) | 1.97136 cplx_x(578) → enzyme_IGPD | several | - | - | -
enzymeForm_IGPD_rev_cplx_x(578) | 1.97136 cplx_x(578) → enzyme_IGPD_rev | several | - | - | -
enzymeForm_NanoG0464_chl_cplx_x(578) | 1.97136 cplx_x(578) → enzyme_NanoG0464_chl | several | - | - | -
enzymeForm_NanoG0464_chl_rev_cplx_x(578) | 1.97136 cplx_x(578) → enzyme_NanoG0464_chl_rev | several | - | - | -
cplxForm_x(579) | protein_Cre11.g481500.t1.2 → cplx_x(579) | several | - | - | -
enzymeForm_IMGPS_cplx_x(579) | 1.23606 cplx_x(579) → enzyme_IMGPS | several | - | - | -
enzymeForm_IMGPS_rev_cplx_x(579) | 1.23606 cplx_x(579) → enzyme_IMGPS_rev | several | - | - | -
enzymeForm_PRICI_cplx_x(579) | 1.23606 cplx_x(579) → enzyme_PRICI | several | - | - | -
enzymeForm_PRICI_rev_cplx_x(579) | 1.23606 cplx_x(579) → enzyme_PRICI_rev | several | - | - | -
cplxForm_x(580) | protein_Cre13.g576650.t1.2 → cplx_x(580) | several | - | - | -
enzymeForm_PRACH_cplx_x(580) | 1.97056 cplx_x(580) → enzyme_PRACH | several | - | - | -
enzymeForm_PRACH_rev_cplx_x(580) | 1.97056 cplx_x(580) → enzyme_PRACH_rev | several | - | - | -
enzymeForm_PRADP_cplx_x(580) | 1.97056 cplx_x(580) → enzyme_PRADP | several | - | - | -
enzymeForm_PRADP_rev_cplx_x(580) | 1.97056 cplx_x(580) → enzyme_PRADP_rev | several | - | - | -
enzymeForm_NanoG0155_chl_cplx_x(580) | 1.97056 cplx_x(580) → enzyme_NanoG0155_chl | several | - | - | -
enzymeForm_NanoG0155_chl_rev_cplx_x(580) | 1.97056 cplx_x(580) → enzyme_NanoG0155_chl_rev | several | - | - | -
enzymeForm_NanoG0157_chl_cplx_x(580) | 1.97056 cplx_x(580) → enzyme_NanoG0157_chl | several | - | - | -
enzymeForm_NanoG0157_chl_rev_cplx_x(580) | 1.97056 cplx_x(580) → enzyme_NanoG0157_chl_rev | several | - | - | -
enzymeForm_NanoG0164_chl_cplx_x(580) | 1.97056 cplx_x(580) → enzyme_NanoG0164_chl | several | - | - | -
enzymeForm_NanoG0164_chl_rev_cplx_x(580) | 1.97056 cplx_x(580) → enzyme_NanoG0164_chl_rev | several | - | - | -
cplxForm_x(581) | protein_Cre12.g495300.t1.2 → cplx_x(581) | several | - | - | -
enzymeForm_PRICI_cplx_x(581) | 1.69694 cplx_x(581) → enzyme_PRICI | several | - | - | -
enzymeForm_PRICI_rev_cplx_x(581) | 1.69694 cplx_x(581) → enzyme_PRICI_rev | several | - | - | -
enzymeForm_NanoG0162_chl_cplx_x(581) | 1.69694 cplx_x(581) → enzyme_NanoG0162_chl | several | - | - | -
enzymeForm_NanoG0162_chl_rev_cplx_x(581) | 1.69694 cplx_x(581) → enzyme_NanoG0162_chl_rev | several | - | - | -
cplxForm_x(582) | protein_Cre01.g018400.t1.1 → cplx_x(582) | several | - | - | -
enzymeForm_AMI3TP_cplx_x(582) | 1.11075 cplx_x(582) → enzyme_AMI3TP | several | - | - | -
enzymeForm_AMI3TP_rev_cplx_x(582) | 1.11075 cplx_x(582) → enzyme_AMI3TP_rev | several | - | - | -
enzymeForm_ITK1K_cplx_x(582) | 1.11075 cplx_x(582) → enzyme_ITK1K | several | - | - | -
enzymeForm_ITK1K_rev_cplx_x(582) | 1.11075 cplx_x(582) → enzyme_ITK1K_rev | several | - | - | -
enzymeForm_ITKPK_cplx_x(582) | 1.11075 cplx_x(582) → enzyme_ITKPK | several | - | - | -
enzymeForm_ITKPK_rev_cplx_x(582) | 1.11075 cplx_x(582) → enzyme_ITKPK_rev | several | - | - | -
cplxForm_x(583) | protein_Cre03.g182100.t1.1 → cplx_x(583) | several | - | - | -
enzymeForm_AMI3TP_cplx_x(583) | 1.07641 cplx_x(583) → enzyme_AMI3TP | several | - | - | -
enzymeForm_AMI3TP_rev_cplx_x(583) | 1.07641 cplx_x(583) → enzyme_AMI3TP_rev | several | - | - | -
enzymeForm_ITK1K_cplx_x(583) | 1.07641 cplx_x(583) → enzyme_ITK1K | several | - | - | -
enzymeForm_ITK1K_rev_cplx_x(583) | 1.07641 cplx_x(583) → enzyme_ITK1K_rev | several | - | - | -
enzymeForm_ITKPK_cplx_x(583) | 1.07641 cplx_x(583) → enzyme_ITKPK | several | - | - | -
enzymeForm_ITKPK_rev_cplx_x(583) | 1.07641 cplx_x(583) → enzyme_ITKPK_rev | several | - | - | -
cplxForm_x(584) | protein_Cre12.g555450.t1.2 → cplx_x(584) | several | - | - | -
enzymeForm_AMITKP_cplx_x(584) | 1.75427 cplx_x(584) → enzyme_AMITKP | several | - | - | -
enzymeForm_AMITKP_rev_cplx_x(584) | 1.75427 cplx_x(584) → enzyme_AMITKP_rev | several | - | - | -
enzymeForm_AMITKPn_cplx_x(584) | 1.75427 cplx_x(584) → enzyme_AMITKPn | several | - | - | -
enzymeForm_AMITKPn_rev_cplx_x(584) | 1.75427 cplx_x(584) → enzyme_AMITKPn_rev | several | - | - | -
enzymeForm_AMITP_cplx_x(584) | 1.75427 cplx_x(584) → enzyme_AMITP | several | - | - | -
enzymeForm_AMITP_rev_cplx_x(584) | 1.75427 cplx_x(584) → enzyme_AMITP_rev | several | - | - | -
enzymeForm_AMITPn_cplx_x(584) | 1.75427 cplx_x(584) → enzyme_AMITPn | several | - | - | -
enzymeForm_AMITPn_rev_cplx_x(584) | 1.75427 cplx_x(584) → enzyme_AMITPn_rev | several | - | - | -
enzymeForm_ITKK_cplx_x(584) | 1.75427 cplx_x(584) → enzyme_ITKK | several | - | - | -
enzymeForm_ITKK_rev_cplx_x(584) | 1.75427 cplx_x(584) → enzyme_ITKK_rev | several | - | - | -
cplxForm_x(585) | protein_Cre17.g742000.t1.2 → cplx_x(585) | several | - | - | -
enzymeForm_IBPH_cplx_x(585) | 0.662377 cplx_x(585) → enzyme_IBPH | several | - | - | -
enzymeForm_IBPH_rev_cplx_x(585) | 0.662377 cplx_x(585) → enzyme_IBPH_rev | several | - | - | -
enzymeForm_IBPHn_cplx_x(585) | 0.662377 cplx_x(585) → enzyme_IBPHn | several | - | - | -
enzymeForm_IBPHn_rev_cplx_x(585) | 0.662377 cplx_x(585) → enzyme_IBPHn_rev | several | - | - | -
cplxForm_x(586) | protein_Cre04.g229000.t1.1 → cplx_x(586) | several | - | - | -
enzymeForm_IPKK_cplx_x(586) | 1.03604 cplx_x(586) → enzyme_IPKK | several | - | - | -
enzymeForm_IPKK_rev_cplx_x(586) | 1.03604 cplx_x(586) → enzyme_IPKK_rev | several | - | - | -
cplxForm_x(587) | protein_Cre07.g352400.t1.2 → cplx_x(587) | several | - | - | -
enzymeForm_ITKPH_cplx_x(587) | 0.712455 cplx_x(587) → enzyme_ITKPH | several | - | - | -
enzymeForm_ITKPH_rev_cplx_x(587) | 0.712455 cplx_x(587) → enzyme_ITKPH_rev | several | - | - | -
enzymeForm_ITKPHn_cplx_x(587) | 0.712455 cplx_x(587) → enzyme_ITKPHn | several | - | - | -
enzymeForm_ITKPHn_rev_cplx_x(587) | 0.712455 cplx_x(587) → enzyme_ITKPHn_rev | several | - | - | -
enzymeForm_MITP_cplx_x(587) | 0.712455 cplx_x(587) → enzyme_MITP | several | - | - | -
enzymeForm_MITP_rev_cplx_x(587) | 0.712455 cplx_x(587) → enzyme_MITP_rev | several | - | - | -
enzymeForm_MITPn_cplx_x(587) | 0.712455 cplx_x(587) → enzyme_MITPn | several | - | - | -
enzymeForm_MITPn_rev_cplx_x(587) | 0.712455 cplx_x(587) → enzyme_MITPn_rev | several | - | - | -
cplxForm_x(588) | protein_Cre13.g563550.t1.1 → cplx_x(588) | several | - | - | -
enzymeForm_ITKPH_cplx_x(588) | 0.457964 cplx_x(588) → enzyme_ITKPH | several | - | - | -
enzymeForm_ITKPH_rev_cplx_x(588) | 0.457964 cplx_x(588) → enzyme_ITKPH_rev | several | - | - | -
enzymeForm_ITKPHn_cplx_x(588) | 0.457964 cplx_x(588) → enzyme_ITKPHn | several | - | - | -
enzymeForm_ITKPHn_rev_cplx_x(588) | 0.457964 cplx_x(588) → enzyme_ITKPHn_rev | several | - | - | -
enzymeForm_MITP_cplx_x(588) | 0.457964 cplx_x(588) → enzyme_MITP | several | - | - | -
enzymeForm_MITP_rev_cplx_x(588) | 0.457964 cplx_x(588) → enzyme_MITP_rev | several | - | - | -
enzymeForm_MITPn_cplx_x(588) | 0.457964 cplx_x(588) → enzyme_MITPn | several | - | - | -
enzymeForm_MITPn_rev_cplx_x(588) | 0.457964 cplx_x(588) → enzyme_MITPn_rev | several | - | - | -
enzymeForm_PAIL45PH18111Z160_cplx_x(588) | 0.457964 cplx_x(588) → enzyme_PAIL45PH18111Z160 | several | - | - | -
enzymeForm_PAIL45PH18111Z160_rev_cplx_x(588) | 0.457964 cplx_x(588) → enzyme_PAIL45PH18111Z160_rev | several | - | - | -
enzymeForm_PAIL45PH1819Z160_cplx_x(588) | 0.457964 cplx_x(588) → enzyme_PAIL45PH1819Z160 | several | - | - | -
enzymeForm_PAIL45PH1819Z160_rev_cplx_x(588) | 0.457964 cplx_x(588) → enzyme_PAIL45PH1819Z160_rev | several | - | - | -
cplxForm_x(589) | protein_Cre01.g030250.t1.2 → cplx_x(589) | several | - | - | -
enzymeForm_ITPH_cplx_x(589) | 1.56217 cplx_x(589) → enzyme_ITPH | several | - | - | -
enzymeForm_ITPH_rev_cplx_x(589) | 1.56217 cplx_x(589) → enzyme_ITPH_rev | several | - | - | -
enzymeForm_MIBP_cplx_x(589) | 1.56217 cplx_x(589) → enzyme_MIBP | several | - | - | -
enzymeForm_MIBP_rev_cplx_x(589) | 1.56217 cplx_x(589) → enzyme_MIBP_rev | several | - | - | -
enzymeForm_BPNT_cplx_x(589) | 1.56217 cplx_x(589) → enzyme_BPNT | several | - | - | -
enzymeForm_BPNT_rev_cplx_x(589) | 1.56217 cplx_x(589) → enzyme_BPNT_rev | several | - | - | -
enzymeForm_BPNT2_cplx_x(589) | 1.56217 cplx_x(589) → enzyme_BPNT2 | several | - | - | -
enzymeForm_BPNT2_rev_cplx_x(589) | 1.56217 cplx_x(589) → enzyme_BPNT2_rev | several | - | - | -
cplxForm_x(590) | protein_Cre02.g085900.t1.2 → cplx_x(590) | several | - | - | -
enzymeForm_MI1PP_cplx_x(590) | 1.60053 cplx_x(590) → enzyme_MI1PP | several | - | - | -
enzymeForm_MI1PP_rev_cplx_x(590) | 1.60053 cplx_x(590) → enzyme_MI1PP_rev | several | - | - | -
enzymeForm_MI3PP_cplx_x(590) | 1.60053 cplx_x(590) → enzyme_MI3PP | several | - | - | -
enzymeForm_MI3PP_rev_cplx_x(590) | 1.60053 cplx_x(590) → enzyme_MI3PP_rev | several | - | - | -
enzymeForm_MI4PP_cplx_x(590) | 1.60053 cplx_x(590) → enzyme_MI4PP | several | - | - | -
enzymeForm_MI4PP_rev_cplx_x(590) | 1.60053 cplx_x(590) → enzyme_MI4PP_rev | several | - | - | -
cplxForm_x(591) | protein_Cre02.g109600.t1.2 → cplx_x(591) | several | - | - | -
enzymeForm_MI1PP_cplx_x(591) | 1.60936 cplx_x(591) → enzyme_MI1PP | several | - | - | -
enzymeForm_MI1PP_rev_cplx_x(591) | 1.60936 cplx_x(591) → enzyme_MI1PP_rev | several | - | - | -
enzymeForm_MI3PP_cplx_x(591) | 1.60936 cplx_x(591) → enzyme_MI3PP | several | - | - | -
enzymeForm_MI3PP_rev_cplx_x(591) | 1.60936 cplx_x(591) → enzyme_MI3PP_rev | several | - | - | -
enzymeForm_MI4PP_cplx_x(591) | 1.60936 cplx_x(591) → enzyme_MI4PP | several | - | - | -
enzymeForm_MI4PP_rev_cplx_x(591) | 1.60936 cplx_x(591) → enzyme_MI4PP_rev | several | - | - | -
cplxForm_x(592) | protein_Cre17.g723550.t1.2 → cplx_x(592) | several | - | - | -
enzymeForm_MI1PP_cplx_x(592) | 1.65936 cplx_x(592) → enzyme_MI1PP | several | - | - | -
enzymeForm_MI1PP_rev_cplx_x(592) | 1.65936 cplx_x(592) → enzyme_MI1PP_rev | several | - | - | -
enzymeForm_MI3PP_cplx_x(592) | 1.65936 cplx_x(592) → enzyme_MI3PP | several | - | - | -
enzymeForm_MI3PP_rev_cplx_x(592) | 1.65936 cplx_x(592) → enzyme_MI3PP_rev | several | - | - | -
enzymeForm_MI4PP_cplx_x(592) | 1.65936 cplx_x(592) → enzyme_MI4PP | several | - | - | -
enzymeForm_MI4PP_rev_cplx_x(592) | 1.65936 cplx_x(592) → enzyme_MI4PP_rev | several | - | - | -
cplxForm_x(593) | protein_Cre03.g180250.t1.2 → cplx_x(593) | several | - | - | -
enzymeForm_MI3PSA_cplx_x(593) | 1.14372 cplx_x(593) → enzyme_MI3PSA | several | - | - | -
enzymeForm_MI3PSA_rev_cplx_x(593) | 1.14372 cplx_x(593) → enzyme_MI3PSA_rev | several | - | - | -
enzymeForm_MI3PSB_cplx_x(593) | 1.14372 cplx_x(593) → enzyme_MI3PSB | several | - | - | -
enzymeForm_MI3PSB_rev_cplx_x(593) | 1.14372 cplx_x(593) → enzyme_MI3PSB_rev | several | - | - | -
cplxForm_x(594) | protein_Cre13.g568600.t1.1 → cplx_x(594) | several | - | - | -
enzymeForm_MIHKPP_cplx_x(594) | 1.02472 cplx_x(594) → enzyme_MIHKPP | several | - | - | -
enzymeForm_MIHKPP_rev_cplx_x(594) | 1.02472 cplx_x(594) → enzyme_MIHKPP_rev | several | - | - | -
enzymeForm_MITKP_cplx_x(594) | 1.02472 cplx_x(594) → enzyme_MITKP | several | - | - | -
enzymeForm_MITKP_rev_cplx_x(594) | 1.02472 cplx_x(594) → enzyme_MITKP_rev | several | - | - | -
cplxForm_x(595) | protein_Cre13.g568600.t2.1 → cplx_x(595) | several | - | - | -
enzymeForm_MIHKPP_cplx_x(595) | 1.02472 cplx_x(595) → enzyme_MIHKPP | several | - | - | -
enzymeForm_MIHKPP_rev_cplx_x(595) | 1.02472 cplx_x(595) → enzyme_MIHKPP_rev | several | - | - | -
enzymeForm_MITKP_cplx_x(595) | 1.02472 cplx_x(595) → enzyme_MITKP | several | - | - | -
enzymeForm_MITKP_rev_cplx_x(595) | 1.02472 cplx_x(595) → enzyme_MITKP_rev | several | - | - | -
cplxForm_x(596) | protein_Cre13.g568600.t3.1 → cplx_x(596) | several | - | - | -
enzymeForm_MIHKPP_cplx_x(596) | 0.93067 cplx_x(596) → enzyme_MIHKPP | several | - | - | -
enzymeForm_MIHKPP_rev_cplx_x(596) | 0.93067 cplx_x(596) → enzyme_MIHKPP_rev | several | - | - | -
enzymeForm_MITKP_cplx_x(596) | 0.93067 cplx_x(596) → enzyme_MITKP | several | - | - | -
enzymeForm_MITKP_rev_cplx_x(596) | 0.93067 cplx_x(596) → enzyme_MITKP_rev | several | - | - | -
cplxForm_x(597) | protein_Cre01.g025850.t1.2 → cplx_x(597) | several | - | - | -
enzymeForm_MIOOR_cplx_x(597) | 0.481689 cplx_x(597) → enzyme_MIOOR | several | - | - | -
enzymeForm_MIOOR_rev_cplx_x(597) | 0.481689 cplx_x(597) → enzyme_MIOOR_rev | several | - | - | -
cplxForm_x(598) | protein_Cre16.g675650.t1.2 → cplx_x(598) | several | - | - | -
enzymeForm_MMSD_cplx_x(598) | 1.10679 cplx_x(598) → enzyme_MMSD | several | - | - | -
enzymeForm_MMSD_rev_cplx_x(598) | 1.10679 cplx_x(598) → enzyme_MMSD_rev | several | - | - | -
enzymeForm_MMSDH_cplx_x(598) | 1.10679 cplx_x(598) → enzyme_MMSDH | several | - | - | -
enzymeForm_MMSDH_rev_cplx_x(598) | 1.10679 cplx_x(598) → enzyme_MMSDH_rev | several | - | - | -
cplxForm_x(599) | protein_Cre05.g245550.t1.1 → cplx_x(599) | several | - | - | -
enzymeForm_PAIL4PT18111Z160_cplx_x(599) | 0.38486 cplx_x(599) → enzyme_PAIL4PT18111Z160 | several | - | - | -
enzymeForm_PAIL4PT18111Z160_rev_cplx_x(599) | 0.38486 cplx_x(599) → enzyme_PAIL4PT18111Z160_rev | several | - | - | -
enzymeForm_PAIL4PT1819Z160_cplx_x(599) | 0.38486 cplx_x(599) → enzyme_PAIL4PT1819Z160 | several | - | - | -
enzymeForm_PAIL4PT1819Z160_rev_cplx_x(599) | 0.38486 cplx_x(599) → enzyme_PAIL4PT1819Z160_rev | several | - | - | -